One subsystem of nanno_CCMP537_ori (svooss/iSO1949_N_oceanica-GEM), a genome-scale metabolic model of an organism or community that the file does not name: 4 reactions and 2 genes.

- (S)-3-Methyl-2-oxopentanoate + L-Glutamate <=> 2-Oxoglutarate + L-Isoleucine in the cytoplasm. branched-chain-amino-acid transaminase, encoded by NSV4U001844.m.17353.
- 2-Oxoglutarate + L-Leucine <=> 4-Methyl-2-oxopentanoate + L-Glutamate in the cytoplasm. branched-chain-amino-acid transaminase, glutamate forming, encoded by NSV4U001844.m.17353.
- 2-Oxoglutarate + L-Leucine <=> 4-Methyl-2-oxopentanoate + L-Glutamate in the H. branched-chain-amino-acid transaminase, glutamate forming, chloroplast, encoded by NSV4U001844.m.17353.
- (S)-3-Methyl-2-oxopentanoate + L-Glutamate <=> 2-Oxoglutarate + L-Isoleucine in the H. branched-chain-amino-acid transaminase, chloroplast (EC 2.6.1.42), encoded by evm.model.NODE_5457_length_19116_cov_28.227348.4.

Genes: NSV4U001844.m.17353, evm.model.NODE_5457_length_19116_cov_28.227348.4

Subsystem: Valine, leucine and isoleucine degradation;Valine, leucine and isoleucine biosynthesis